# Microbial metabolism in diverse environments - Carnobacterium viridans
KEGG pathway cvd01120
Organism: Carnobacterium viridans (Prokaryotes > Bacteria > Bacilli > Carnobacterium)
The steps and any description are KEGG's general ones. This genome's genes are matched to them by orthology.
Only part of this genome's gene assignments is listed here.
Class: Pathway map

Pentose phosphate pathway, oxidative phase, glucose-6P => ribulose-5P (module M00006, complete in this genome):
Step 1: beta-D-Glucose 6-phosphate <=> D-Glucono-1,5-lactone 6-phosphate. beta-D-Glucose 6-phosphate + NADP+ <=> D-Glucono-1,5-lactone 6-phosphate + NADPH + H+ (R02736, EC 1.1.1.363, 1.1.1.49). Catalysed by glucose-6-phosphate 1-dehydrogenase: zwf (LHA31_00175). Alternatively: beta-D-Glucose 6-phosphate + NAD+ <=> D-Glucono-1,5-lactone 6-phosphate + NADH + H+ (R10907, EC 1.1.1.363). Catalysed by glucose-6-phosphate 1-dehydrogenase: zwf.
Step 2: D-Glucono-1,5-lactone 6-phosphate <=> 6-Phospho-D-gluconate. D-Glucono-1,5-lactone 6-phosphate + H2O <=> 6-Phospho-D-gluconate (R02035, EC 3.1.1.31). Catalysed by 6-phosphogluconolactonase: LHA31_10700.
Step 3: 6-Phospho-D-gluconate <=> D-Ribulose 5-phosphate. 6-Phospho-D-gluconate + NADP+ <=> D-Ribulose 5-phosphate + CO2 + NADPH + H+ (R01528, EC 1.1.1.44). Catalysed by 6-phosphogluconate dehydrogenase: gndA (LHA31_03645), gnd (LHA31_08980). Alternatively: 6-Phospho-D-gluconate + NAD+ <=> D-Ribulose 5-phosphate + CO2 + NADH + H+ (R10221, EC 1.1.1.343). Catalysed by 6-phosphogluconate dehydrogenase: gndA, gnd.

Pentose phosphate pathway (Pentose phosphate cycle) (module M00004, partly present):
Step 1: beta-D-Glucose 6-phosphate <=> D-Glucono-1,5-lactone 6-phosphate. Reaction R02736 (zwf), as in step 1 of module M00006. Alternatively: Reaction R10907 (zwf), as in step 1 of module M00006.
Step 2: D-Glucono-1,5-lactone 6-phosphate <=> 6-Phospho-D-gluconate. Reaction R02035 (LHA31_10700), as in step 2 of module M00006.
Step 3: 6-Phospho-D-gluconate <=> D-Ribulose 5-phosphate. Reaction R01528 (gndA, gnd), as in step 3 of module M00006. Alternatively: Reaction R10221 (gndA, gnd), as in step 3 of module M00006.
Step 4: D-Ribulose 5-phosphate <=> D-Xylulose 5-phosphate (R01529, EC 5.1.3.1). Catalysed by ribulose-phosphate 3-epimerase: rpe (LHA31_01865).
Step 5: From the product of step 3: D-Ribulose 5-phosphate <=> D-Ribose 5-phosphate. Reaction R01056.
Step 6: D-Ribose 5-phosphate + D-Xylulose 5-phosphate <=> Sedoheptulose 7-phosphate + D-Glyceraldehyde 3-phosphate. Sedoheptulose 7-phosphate + D-Glyceraldehyde 3-phosphate <=> D-Ribose 5-phosphate + D-Xylulose 5-phosphate (R01641, EC 2.2.1.1). Catalysed by transketolase: tkt (LHA31_01410), tkt (LHA31_11655).
Step 7: Sedoheptulose 7-phosphate + D-Glyceraldehyde 3-phosphate <=> D-Erythrose 4-phosphate + D-Fructose 6-phosphate. Reaction R08575.
Step 8: D-Erythrose 4-phosphate + D-Xylulose 5-phosphate <=> D-Fructose 6-phosphate + D-Glyceraldehyde 3-phosphate. D-Fructose 6-phosphate + D-Glyceraldehyde 3-phosphate <=> D-Erythrose 4-phosphate + D-Xylulose 5-phosphate (R01067, EC 2.2.1.1). Catalysed by transketolase: tkt.
Step 9: D-Fructose 6-phosphate <=> alpha-D-Glucose 6-phosphate. alpha-D-Glucose 6-phosphate <=> D-Fructose 6-phosphate (R13199, EC 5.3.1.9). Catalysed by glucose-6-phosphate isomerase: LHA31_04405.
Step 10: alpha-D-Glucose 6-phosphate <=> beta-D-Glucose 6-phosphate (R02739, EC 5.3.1.9). Catalysed by glucose-6-phosphate isomerase: LHA31_04405.

Reductive pentose phosphate cycle (Calvin cycle) (module M00165, partly present):
Step 1: CO2 + D-Ribulose 1,5-bisphosphate <=> 3-Phospho-D-glycerate. Reaction R00024.
Step 2: 3-Phospho-D-glycerate <=> 3-Phospho-D-glyceroyl phosphate. ATP + 3-Phospho-D-glycerate <=> ADP + 3-Phospho-D-glyceroyl phosphate (R01512, EC 2.7.2.3). Catalysed by phosphoglycerate kinase: LHA31_05135.
Step 3: 3-Phospho-D-glyceroyl phosphate <=> D-Glyceraldehyde 3-phosphate. D-Glyceraldehyde 3-phosphate + Orthophosphate + NAD+ <=> 3-Phospho-D-glyceroyl phosphate + NADH + H+ (R01061, EC 1.2.1.12). Catalysed by glyceraldehyde 3-phosphate dehydrogenase (phosphorylating): gap (LHA31_05140), gap (LHA31_07455), gap (LHA31_08110).
Step 4: D-Glyceraldehyde 3-phosphate <=> Glycerone phosphate (R01015, EC 5.3.1.1). Catalysed by triosephosphate isomerase (TIM): tpiA (LHA31_05130).
Step 5: D-Glyceraldehyde 3-phosphate + Glycerone phosphate <=> D-Fructose 1,6-bisphosphate. D-Fructose 1,6-bisphosphate <=> Glycerone phosphate + D-Glyceraldehyde 3-phosphate (R01068, EC 4.1.2.13). Catalysed by fructose-bisphosphate aldolase, class I: LHA31_09000.
Step 6: D-Fructose 1,6-bisphosphate <=> D-Fructose 6-phosphate. Reaction R00762.
Step 7: D-Fructose 6-phosphate + D-Glyceraldehyde 3-phosphate <=> D-Erythrose 4-phosphate + D-Xylulose 5-phosphate. Reaction R01067 (tkt), as in step 8 of module M00004.
Step 8: D-Erythrose 4-phosphate + Glycerone phosphate <=> Sedoheptulose 1,7-bisphosphate. Sedoheptulose 1,7-bisphosphate <=> Glycerone phosphate + D-Erythrose 4-phosphate (R01829, EC 4.1.2.13). Catalysed by fructose-bisphosphate aldolase, class I: LHA31_09000.
Step 9: From the product of step 7: D-Erythrose 4-phosphate + D-Fructose 6-phosphate <=> Sedoheptulose 7-phosphate + D-Glyceraldehyde 3-phosphate. Reaction R08575.
Step 10: From the product of step 8: Sedoheptulose 1,7-bisphosphate <=> Sedoheptulose 7-phosphate. Reaction R01845.
Step 11: Sedoheptulose 7-phosphate + D-Glyceraldehyde 3-phosphate <=> D-Ribose 5-phosphate + D-Xylulose 5-phosphate. Reaction R01641 (tkt), as in step 6 of module M00004.
Step 12: D-Ribose 5-phosphate <=> D-Ribulose 5-phosphate. Reaction R01056.
Step 13: From the product of step 11: D-Xylulose 5-phosphate <=> D-Ribulose 5-phosphate. Reaction R01529 (rpe), as in step 4 of module M00004.
Step 14: D-Ribulose 5-phosphate <=> D-Ribulose 1,5-bisphosphate. Reaction R01523.

Further reactions:
Acetyl-CoA <=> Malonyl-CoA. ATP + Acetyl-CoA + HCO3- <=> ADP + Orthophosphate + Malonyl-CoA (R00742, EC 6.4.1.2). Catalysed by acetyl-CoA carboxylase, biotin carboxylase subunit: LHA31_00430; acetyl-CoA carboxylase carboxyl transferase subunit alpha: LHA31_00440; acetyl-CoA carboxylase carboxyl transferase subunit beta: accD (LHA31_00435); acetyl-CoA carboxylase biotin carboxyl carrier protein: accB (LHA31_00420).
Acetoacetyl-CoA <=> Acetyl-CoA. 2 Acetyl-CoA <=> CoA + Acetoacetyl-CoA (R00238, EC 2.3.1.9). Catalysed by acetyl-CoA C-acetyltransferase: LHA31_00145, LHA31_08535.
Catechol <=> 2-Hydroxymuconate semialdehyde. Catechol + Oxygen <=> 2-Hydroxymuconate semialdehyde (R00816, EC 1.13.11.2). Catalysed by catechol 2,3-dioxygenase: LHA31_10740.
2-Hydroxymuconate <=> gamma-Oxalocrotonate (R03966, EC 5.3.2.6). Catalysed by 4-oxalocrotonate tautomerase: LHA31_05685.
Acetaldehyde <=> Acetyl-CoA. Acetaldehyde + CoA + NAD+ <=> Acetyl-CoA + NADH + H+ (R00228, EC 1.2.1.10). Catalysed by acetaldehyde dehydrogenase / alcohol dehydrogenase: adhE (LHA31_03490).
4-Methylcatechol <=> 2-Hydroxy-5-methyl-cis,cis-muconic semialdehyde. 4-Methylcatechol + Oxygen <=> 2-Hydroxy-5-methyl-cis,cis-muconic semialdehyde (R05295, EC 1.13.11.2). Catalysed by catechol 2,3-dioxygenase: LHA31_10740.
2-Hydroxy-5-methyl-cis,cis-muconate <=> 2-Oxo-5-methyl-cis-muconate (R05389, EC 5.3.2.6). Catalysed by 4-oxalocrotonate tautomerase: LHA31_05685.
Pyruvate <=> Phosphoenolpyruvate. ATP + Pyruvate + H2O <=> AMP + Phosphoenolpyruvate + Orthophosphate (R00199, EC 2.7.9.2). Catalysed by pyruvate, water dikinase: LHA31_07960, LHA31_07980.
Pyruvate <=> Oxaloacetate. ATP + Pyruvate + HCO3- <=> ADP + Orthophosphate + Oxaloacetate (R00344, EC 6.4.1.1). Catalysed by pyruvate carboxylase: LHA31_02125.
2-Oxoglutarate <=> L-Glutamate. L-Glutamate + NADP+ + H2O <=> 2-Oxoglutarate + Ammonia + NADPH + H+ (R00248, EC 1.4.1.4). Catalysed by glutamate dehydrogenase (NADP+): gdhA (LHA31_02180).
5-Oxopentanoate <=> Glutarate. 5-Oxopentanoate + NAD+ + H2O <=> Glutarate + NADH + H+ (R02401, EC 1.2.1.20). Catalysed by succinate-semialdehyde dehydrogenase / glutarate-semialdehyde dehydrogenase: LHA31_07120.
Glutaryl-CoA <=> Crotonoyl-CoA. Glutaryl-CoA + Electron-transferring flavoprotein <=> Crotonoyl-CoA + Reduced electron-transferring flavoprotein + CO2 (R02488, EC 1.3.8.6). Catalysed by glutaryl-CoA dehydrogenase: LHA31_08525.
2-Phospho-D-glycerate <=> Phosphoenolpyruvate. 2-Phospho-D-glycerate <=> Phosphoenolpyruvate + H2O (R00658, EC 4.2.1.11). Catalysed by enolase 1/2/3: eno (LHA31_05120).
(3S)-3-Hydroxyadipyl-CoA <=> 3-Oxoadipyl-CoA. (3S)-3-Hydroxyadipyl-CoA + NAD+ <=> 3-Oxoadipyl-CoA + NADH + H+ (R06941, EC 1.1.1.157). Catalysed by 3-hydroxybutyryl-CoA dehydrogenase: LHA31_08545.
Acetyl phosphate <=> Acetyl-CoA. Acetyl-CoA + Orthophosphate <=> CoA + Acetyl phosphate (R00230, EC 2.3.1.8). Catalysed by phosphate acetyltransferase: pta (LHA31_09790).
Formate + Tetrahydrofolate <=> 10-Formyltetrahydrofolate. Tetrahydrofolate + Formate + ATP <=> ADP + Orthophosphate + 10-Formyltetrahydrofolate (R00943, EC 6.3.4.3). Catalysed by formate--tetrahydrofolate ligase: LHA31_09595.
10-Formyltetrahydrofolate <=> 5,10-Methenyltetrahydrofolate. 5,10-Methenyltetrahydrofolate + H2O <=> 10-Formyltetrahydrofolate + H+ (R01655, EC 3.5.4.9). Catalysed by methylenetetrahydrofolate dehydrogenase (NADP+) / methenyltetrahydrofolate cyclohydrolase: folD (LHA31_03695).
5,10-Methenyltetrahydrofolate <=> 5,10-Methylenetetrahydrofolate. 5,10-Methylenetetrahydrofolate + NADP+ <=> 5,10-Methenyltetrahydrofolate + NADPH (R01220, EC 1.5.1.5). Catalysed by methylenetetrahydrofolate dehydrogenase (NADP+) / methenyltetrahydrofolate cyclohydrolase: folD.
D-Fructose 6-phosphate <=> D-Fructose 1,6-bisphosphate. ATP + D-Fructose 6-phosphate <=> ADP + D-Fructose 1,6-bisphosphate (R00756, EC 2.7.1.11). Catalysed by 6-phosphofructokinase 1: pfkA (LHA31_01715).
Oxaloacetate <=> Phosphoenolpyruvate. ATP + Oxaloacetate <=> ADP + Phosphoenolpyruvate + CO2 (R00341, EC 4.1.1.49). Catalysed by phosphoenolpyruvate carboxykinase (ATP): LHA31_00080.
Acetaldehyde <=> Acetate. Acetaldehyde + NAD+ + H2O <=> Acetate + NADH + H+ (R00710, EC 1.2.1.3). Catalysed by aldehyde dehydrogenase (NAD+): LHA31_09540.
Pyruvate <=> Phosphoenolpyruvate. ATP + Pyruvate <=> ADP + Phosphoenolpyruvate (R00200, EC 2.7.1.40). Catalysed by pyruvate kinase: pyk (LHA31_01710).
Pyruvate <=> Acetyl-CoA. Pyruvate + CoA + NAD+ <=> Acetyl-CoA + CO2 + NADH + H+ (R00209, EC 1.2.1.104). Catalysed by pyruvate dehydrogenase E1 component subunit alpha: pdhA (LHA31_02175); pyruvate dehydrogenase E1 component subunit beta: LHA31_02170; dihydrolipoyl dehydrogenase: lpdA (LHA31_02155), lpdA (LHA31_11915); pyruvate dehydrogenase E2 component (dihydrolipoyllysine-residue acetyltransferase): LHA31_02160.
Pyruvate <=> Acetyl-CoA. Acetyl-CoA + Formate <=> CoA + Pyruvate (R00212, EC 2.3.1.54). Catalysed by formate C-acetyltransferase: pflB (LHA31_00635).
Succinate semialdehyde <=> Succinate. Succinate semialdehyde + NAD+ + H2O <=> Succinate + NADH + H+ (R00713, EC 1.2.1.16). Catalysed by succinate-semialdehyde dehydrogenase / glutarate-semialdehyde dehydrogenase: LHA31_07120.
Succinate semialdehyde <=> Succinate. Succinate semialdehyde + NADP+ + H2O <=> Succinate + NADPH + H+ (R00714, EC 1.2.1.16, 1.2.1.79). Catalysed by succinate-semialdehyde dehydrogenase / glutarate-semialdehyde dehydrogenase: LHA31_07120.
(S)-3-Hydroxybutanoyl-CoA <=> Acetoacetyl-CoA. (S)-3-Hydroxybutanoyl-CoA + NADP+ <=> Acetoacetyl-CoA + NADPH + H+ (R01976, EC 1.1.1.157). Catalysed by 3-hydroxybutyryl-CoA dehydrogenase: LHA31_08545.
2-Oxoglutarate <=> Succinyl-CoA. 2-Oxoglutarate + CoA + NAD+ <=> Succinyl-CoA + CO2 + NADH + H+ (R08549, EC 1.2.1.105). Catalysed by dihydrolipoyl dehydrogenase: lpdA.
L-Glutamyl-tRNA(Glu) <=> (S)-4-Amino-5-oxopentanoate. L-Glutamyl-tRNA(Glu) + NADPH + H+ <=> (S)-4-Amino-5-oxopentanoate + tRNA(Glu) + NADP+ (R04109, EC 1.2.1.70). Catalysed by glutamyl-tRNA reductase: hemA (LHA31_00475).
(S)-4-Amino-5-oxopentanoate <=> 5-Aminolevulinate. 5-Aminolevulinate <=> (S)-4-Amino-5-oxopentanoate (R02272, EC 5.4.3.8). Catalysed by glutamate-1-semialdehyde 2,1-aminomutase: LHA31_12000.
3-Phospho-D-glycerate <=> 3-Phosphonooxypyruvate. 3-Phospho-D-glycerate + NAD+ <=> 3-Phosphonooxypyruvate + NADH + H+ (R01513, EC 1.1.1.95). Catalysed by D-3-phosphoglycerate dehydrogenase / 2-oxoglutarate reductase: LHA31_07925.
Glycerone phosphate <=> Methylglyoxal. Glycerone phosphate <=> Methylglyoxal + Orthophosphate (R01016, EC 4.2.3.3). Catalysed by methylglyoxal synthase: mgsA (LHA31_05730).
Glutaconyl-1-CoA <=> Crotonoyl-CoA. Glutaconyl-1-CoA <=> Crotonoyl-CoA + CO2 (R03028, EC 1.3.8.6, 7.2.4.5). Catalysed by carboxybiotin decarboxylase: LHA31_00100; glutaconyl-CoA/methylmalonyl-CoA decarboxylase subunit gamma: LHA31_00095.
D-Lysine <=> 6-Amino-2-oxohexanoate. D-Lysine + 2-Oxo acid <=> 6-Amino-2-oxohexanoate + D-Amino acid (R02851, EC 2.6.1.21). Catalysed by D-alanine transaminase: dat (LHA31_03385).
L-Serine <=> O-Acetyl-L-serine. L-Serine + Acetyl-CoA <=> O-Acetyl-L-serine + CoA (R00586, EC 2.3.1.30). Catalysed by serine O-acetyltransferase: cysE (LHA31_06995).
Hydrogen sulfide + O-Acetyl-L-serine <=> Acetate + L-Cysteine. O-Acetyl-L-serine + Hydrogen sulfide <=> L-Cysteine + Acetate (R00897, EC 2.5.1.47). Catalysed by cysteine synthase: cysK (LHA31_06070).
2-Phospho-D-glycerate <=> 3-Phospho-D-glycerate (R01518, EC 5.4.2.11, 5.4.2.12). Catalysed by 2,3-bisphosphoglycerate-dependent phosphoglycerate mutase: LHA31_08430, gpmA (LHA31_09995); 2,3-bisphosphoglycerate-independent phosphoglycerate mutase: gpmI (LHA31_05125).
alpha-D-Glucose 6-phosphate <=> beta-D-Fructose 6-phosphate (R02740, EC 5.3.1.9). Catalysed by glucose-6-phosphate isomerase: LHA31_04405.
2,3-Dihydroxytoluene <=> 2-Hydroxy-6-keto-2,4-heptadienoate. 2,3-Dihydroxytoluene + Oxygen <=> 2-Hydroxy-6-keto-2,4-heptadienoate (R04089, EC 1.13.11.2). Catalysed by catechol 2,3-dioxygenase: LHA31_10740.
Formaldehyde <=> S-(Hydroxymethyl)glutathione. Glutathione + Formaldehyde <=> S-(Hydroxymethyl)glutathione (R06982, EC 4.4.1.22). Catalysed by S-(hydroxymethyl)glutathione synthase: gfa (LHA31_07905).
S-(Hydroxymethyl)glutathione <=> S-Formylglutathione. S-(Hydroxymethyl)glutathione + NAD+ <=> S-Formylglutathione + NADH + H+ (R06983, EC 1.1.1.284). Catalysed by S-(hydroxymethyl)glutathione dehydrogenase / alcohol dehydrogenase: LHA31_06305, LHA31_06410, LHA31_07900.
L-Aspartate 4-semialdehyde <=> (2S,4S)-4-Hydroxy-2,3,4,5-tetrahydrodipicolinate. L-Aspartate 4-semialdehyde + Pyruvate <=> (2S,4S)-4-Hydroxy-2,3,4,5-tetrahydrodipicolinate + H2O (R10147, EC 4.3.3.7). Catalysed by 4-hydroxy-tetrahydrodipicolinate synthase: dapA (LHA31_02035).
Ammonia <=> L-Glutamine. ATP + L-Glutamate + Ammonia <=> ADP + Orthophosphate + L-Glutamine (R00253, EC 6.3.1.2). Catalysed by glutamine synthetase: glnA (LHA31_00300), glnA (LHA31_00310).
Carbamoyl phosphate <=> Ammonia + CO2. ATP + Ammonia + HCO3- <=> ADP + Carbamoyl phosphate + H2O (R00150, EC 2.7.2.2). Catalysed by carbamate kinase: arcC (LHA31_09345).
D-Glucose 1-phosphate <=> UDP-glucose. UTP + D-Glucose 1-phosphate <=> Diphosphate + UDP-glucose (R00289, EC 2.7.7.9). Catalysed by UTP--glucose-1-phosphate uridylyltransferase: galU (LHA31_05200), galU (LHA31_11480).
Ethanol <=> Acetaldehyde. Ethanol + NAD+ <=> Acetaldehyde + NADH + H+ (R00754, EC 1.1.1.1). Catalysed by S-(hydroxymethyl)glutathione dehydrogenase / alcohol dehydrogenase: LHA31_06305, LHA31_06410, LHA31_07900; acetaldehyde dehydrogenase / alcohol dehydrogenase: adhE.
D-Fructose 1-phosphate <=> Glycerone phosphate. D-Fructose 1-phosphate <=> Glycerone phosphate + D-Glyceraldehyde (R02568, EC 4.1.2.13). Catalysed by fructose-bisphosphate aldolase, class I: LHA31_09000.
alpha-D-Glucose <=> beta-D-Glucose (R01602, EC 5.1.3.3). Catalysed by aldose 1-epimerase: LHA31_00865, LHA31_08565.
beta-D-Glucose <=> D-Glucono-1,5-lactone. beta-D-Glucose + NAD+ <=> D-Glucono-1,5-lactone + NADH + H+ (R01520, EC 1.1.1.47). Catalysed by glucose 1-dehydrogenase: LHA31_10000.
beta-D-Glucose <=> D-Glucono-1,5-lactone. beta-D-Glucose + NADP+ <=> D-Glucono-1,5-lactone + NADPH + H+ (R01521, EC 1.1.1.47). Catalysed by glucose 1-dehydrogenase: LHA31_10000.
beta-D-Glucose <=> beta-D-Glucose 6-phosphate. ATP + beta-D-Glucose <=> ADP + beta-D-Glucose 6-phosphate (R01600, EC 2.7.1.2). Catalysed by glucokinase: LHA31_00255.
alpha-D-Glucose <=> alpha-D-Glucose 6-phosphate. ATP + alpha-D-Glucose <=> ADP + alpha-D-Glucose 6-phosphate (R01786, EC 2.7.1.2). Catalysed by glucokinase: LHA31_00255.
D-Glucose 1-phosphate <=> alpha-D-Glucose 6-phosphate (R00959, EC 5.4.2.2). Catalysed by phosphoglucomutase: LHA31_05185.
Butanal <=> Butanoyl-CoA. Butanal + CoA + NAD+ <=> Butanoyl-CoA + NADH + H+ (R01172, EC 1.2.1.10). Catalysed by acetaldehyde dehydrogenase / alcohol dehydrogenase: adhE.
2-Deoxy-5-keto-D-gluconic acid 6-phosphate <=> Glycerone phosphate. 2-Deoxy-5-keto-D-gluconic acid 6-phosphate <=> 3-Oxopropanoate + Glycerone phosphate (R05378, EC 4.1.2.29). Catalysed by 6-phospho-5-dehydro-2-deoxy-D-gluconate aldolase: fba (LHA31_05645).
O-Phospho-L-homoserine <=> L-Threonine. O-Phospho-L-homoserine + H2O <=> L-Threonine + Orthophosphate (R01466, EC 4.2.3.1). Catalysed by threonine synthase: thrC (LHA31_03080).
(S)-Lactate <=> Pyruvate. (S)-Lactate + NAD+ <=> Pyruvate + NADH + H+ (R00703, EC 1.1.1.27). Catalysed by L-lactate dehydrogenase: LHA31_02150, LHA31_06135.
LL-2,6-Diaminoheptanedioate <=> meso-2,6-Diaminoheptanedioate (R02735, EC 5.1.1.7). Catalysed by diaminopimelate epimerase: dapF (LHA31_02910).
meso-2,6-Diaminoheptanedioate <=> L-Lysine. meso-2,6-Diaminoheptanedioate <=> L-Lysine + CO2 (R00451, EC 4.1.1.20). Catalysed by diaminopimelate decarboxylase: lysA (LHA31_01685).
D-Fructose <=> D-Fructose 1-phosphate. Protein N(pi)-phospho-L-histidine + D-Fructose <=> Protein histidine + D-Fructose 1-phosphate (R03232, EC 2.7.1.202). Catalysed by fructose PTS system EIIA component: LHA31_08690; fructose PTS system EIIBC or EIIC component: LHA31_00510, LHA31_08685, LHA31_11645.
O-Phospho-L-serine <=> 3-Phosphonooxypyruvate. O-Phospho-L-serine + 2-Oxoglutarate <=> 3-Phosphonooxypyruvate + L-Glutamate (R04173, EC 2.6.1.52). Catalysed by phosphoserine aminotransferase: serC (LHA31_05020).
2,3,4,5-Tetrahydrodipicolinate <=> (2S,4S)-4-Hydroxy-2,3,4,5-tetrahydrodipicolinate. 2,3,4,5-Tetrahydrodipicolinate + NAD+ + H2O <=> (2S,4S)-4-Hydroxy-2,3,4,5-tetrahydrodipicolinate + NADH + H+ (R04198, EC 1.17.1.8). Catalysed by 4-hydroxy-tetrahydrodipicolinate reductase: dapB (LHA31_01580).
2,3,4,5-Tetrahydrodipicolinate <=> (2S,4S)-4-Hydroxy-2,3,4,5-tetrahydrodipicolinate. 2,3,4,5-Tetrahydrodipicolinate + NADP+ + H2O <=> (2S,4S)-4-Hydroxy-2,3,4,5-tetrahydrodipicolinate + NADPH + H+ (R04199, EC 1.17.1.8). Catalysed by 4-hydroxy-tetrahydrodipicolinate reductase: dapB.
N-Succinyl-LL-2,6-diaminoheptanedioate <=> N-Succinyl-2-L-amino-6-oxoheptanedioate. N-Succinyl-LL-2,6-diaminoheptanedioate + 2-Oxoglutarate <=> N-Succinyl-2-L-amino-6-oxoheptanedioate + L-Glutamate (R04475, EC 2.6.1.17). Catalysed by acetylornithine/N-succinyldiaminopimelate aminotransferase: LHA31_04950.
3-Sulfocatechol <=> 2-Hydroxymuconate. 3-Sulfocatechol + Oxygen + H2O <=> 2-Hydroxymuconate + Sulfite (R07795, EC 1.13.11.2). Catalysed by catechol 2,3-dioxygenase: LHA31_10740.
Chloroacetaldehyde <=> Chloroacetic acid. Chloroacetaldehyde + NAD+ + H2O <=> Chloroacetic acid + NADH + H+ (R05286, EC 1.2.1.3). Catalysed by aldehyde dehydrogenase (NAD+): LHA31_09540.
Chloroacetic acid <=> Glycolate. Chloroacetic acid + H2O <=> Glycolate + Hydrochloric acid (R05287, EC 3.8.1.2). Catalysed by 2-haloacid dehalogenase: LHA31_10525.
trans-3-Chloro-2-propene-1-ol <=> trans-3-Chloroallyl aldehyde. trans-3-Chloro-2-propene-1-ol + NAD+ <=> trans-3-Chloroallyl aldehyde + NADH + H+ (R05233, EC 1.1.1.1). Catalysed by S-(hydroxymethyl)glutathione dehydrogenase / alcohol dehydrogenase: LHA31_06305, LHA31_06410, LHA31_07900; acetaldehyde dehydrogenase / alcohol dehydrogenase: adhE.
trans-3-Chloroallyl aldehyde <=> trans-3-Chloroacrylic acid. trans-3-Chloroallyl aldehyde + H2O <=> trans-3-Chloroacrylic acid + 2 H+ (R05237, EC 1.2.1.3). Catalysed by aldehyde dehydrogenase (NAD+): LHA31_09540.
cis-3-Chloro-2-propene-1-ol <=> cis-3-Chloroallyl aldehyde. cis-3-Chloro-2-propene-1-ol + NAD+ <=> cis-3-Chloroallyl aldehyde + NADH + H+ (R05234, EC 1.1.1.1). Catalysed by S-(hydroxymethyl)glutathione dehydrogenase / alcohol dehydrogenase: LHA31_06305, LHA31_06410, LHA31_07900; acetaldehyde dehydrogenase / alcohol dehydrogenase: adhE.
cis-3-Chloroallyl aldehyde <=> cis-3-Chloroacrylic acid. cis-3-Chloroallyl aldehyde + H2O <=> cis-3-Chloroacrylic acid + 2 H+ (R05238, EC 1.2.1.3). Catalysed by aldehyde dehydrogenase (NAD+): LHA31_09540.
3-Vinylcatechol <=> 2-Hydroxy-6-oxoocta-2,4,7-trienoate. 3-Vinylcatechol + Oxygen <=> 2-Hydroxy-6-oxoocta-2,4,7-trienoate (R05404, EC 1.13.11.2). Catalysed by catechol 2,3-dioxygenase: LHA31_10740.
4-Chlorocatechol <=> 5-Chloro-2-hydroxymuconic semialdehyde. 4-Chlorocatechol + Oxygen <=> 5-Chloro-2-hydroxymuconic semialdehyde (R05406, EC 1.13.11.2). Catalysed by catechol 2,3-dioxygenase: LHA31_10740.
1-Hydroxymethylnaphthalene <=> 1-Naphthaldehyde. 1-Hydroxymethylnaphthalene + NAD+ <=> 1-Naphthaldehyde + NADH + H+ (R06917, EC 1.1.1.1). Catalysed by S-(hydroxymethyl)glutathione dehydrogenase / alcohol dehydrogenase: LHA31_06305, LHA31_06410, LHA31_07900; acetaldehyde dehydrogenase / alcohol dehydrogenase: adhE.
(2-Naphthyl)methanol <=> 2-Naphthaldehyde. (2-Naphthyl)methanol + NAD+ <=> 2-Naphthaldehyde + NADH + H+ (R06927, EC 1.1.1.1). Catalysed by S-(hydroxymethyl)glutathione dehydrogenase / alcohol dehydrogenase: LHA31_06305, LHA31_06410, LHA31_07900; acetaldehyde dehydrogenase / alcohol dehydrogenase: adhE.

Modules complete in this genome:
Pentose phosphate pathway, oxidative phase, glucose-6P => ribulose-5P (M00006)
Phosphate acetyltransferase-acetate kinase pathway, acetyl-CoA => acetate (M00579)
